1305849.3 (emmamglass/PATHGENN): Sphingolipid metabolism
Organism: Enterococcus faecium Aus0085
3 reactions and 6 genes.
The model file names no subsystems; reactions are grouped by the subsystem or pathway that their identifiers have in BiGG, VMH, KEGG or MetaCyc, so a group may be only a fragment of its pathway.
Identifiers like efc:EFAU004_01583 are KEGG genes, often of other species, which seem to stand in for this genome's matching genes.

1. R06099, EC 3.2.1.23
   LacCer + H2O <=> alpha-D-Galactose + Glucocerebroside  (cytosol)
   Genes: efc:EFAU004_01583 or pmw:B2K_29645 or efau:EFAU085_01667 or fmg:HYN48_03960

2. Sulfatide sulfohydrolase, EC 3.1.6.1, 3.1.6.8
   Sulfatide + H2O <=> Cerebroside + Sulfate + H+  (cytosol)
   Genes: vir:X953_15095

3. Digalactosylceramide galactohydrolase, EC 3.2.1.22
   Digalactosylceramide + H2O <=> beta D-Galactose + Cerebroside  (cytosol)
   Genes: efau:EFAU085_01668

Genes: efc:EFAU004_01583, pmw:B2K_29645, efau:EFAU085_01667, fmg:HYN48_03960, vir:X953_15095, efau:EFAU085_01668